AGORA2 Leuconostoc mesenteroides subsp mesenteroides J18: Valine, leucine, and isoleucine metabolism
Organism: Leuconostoc mesenteroides subsp mesenteroides J18
23 reactions and 19 genes.
Reactions are grouped by the subsystem they have in other AGORA2 strains.

- L-leucine ⇌ (3R)-beta-Leucine in the cytoplasm. (2S)-alpha-Leucine 2,3-aminomutase, encoded by MI1_RS03625 or WP_049639990.1.
- 3-hydroxy-2-methylpropanoate + NAD+ → 2-methyl-3-oxopropanoate + H+ + NADH in the cytoplasm. 3 hydroxyisobutyrate dehydrogenase (EC 1.1.1.31), encoded by WP_011680571.1 or WP_011680571.1.
- 2-Oxoglutarate + L-isoleucine ⇌ 3-methyl-2-oxopentanoate + L-glutamate in the cytoplasm. Isoleucine Transaminase (EC 2.6.1.42), encoded by 1107880.3.1156_18.peg.
- 3-methyl-2-oxopentanoate + CoA + NAD+ → 2-methylbutanoyl-CoA(4-) + CO2 + NADH in the cytoplasm. 2-oxoisovalerate dehydrogenase (acylating; 3-methyl-2-oxopentanoate) (EC 1.2.1.25), no gene assigned.
- 2-Oxoglutarate + L-leucine ⇌ 4-methyl-2-oxopentanoate + L-glutamate in the cytoplasm. Leucine Transaminase (EC 2.6.1.42, 2.6.1.6, 2.6.1.67), encoded by 1107880.3.1156_18.peg.
- 4-methyl-2-oxopentanoate + CoA + NAD+ ⇌ CO2 + Isovaleryl-CoA + NADH in the cytoplasm. 2-oxoisovalerate dehydrogenase (acylating; 4-methyl-2-oxopentaoate) (EC 1.2.1.25), no gene assigned.
- 2-Oxoglutarate + L-valine ⇌ 3-methyl-2-oxobutanoate + L-glutamate in the cytoplasm. Valine Transaminase (EC 2.6.1.42, 2.6.1.6), encoded by 1107880.3.1156_18.peg.
- 3-Carboxy-3-hydroxy-4-methylpentanoate + CoA + H+ ⇌ 3-methyl-2-oxobutanoate + Acetyl-CoA + H2O in the cytoplasm. 3-methyl-2-oxobutanoate synthase (EC 2.3.3.13, 4.1.3.12), encoded by 1107880.3.1778.peg.
- D-erythro-3-Methylmalate + NAD+ → 2-Oxobutanoate + CO2 + NADH in the cytoplasm. (2R,3S)-3-methylmalate:NAD+ oxidoreductase, encoded by 1107880.3.1698.peg or 1107880.3.1777.peg.
- 2-Oxobutanoate + Hydroxy ethyl Thiamin diphosphate ⇌ (S)-2-Aceto-2-hydroxybutanoate + Thiamine diphosphate in the cytoplasm. (S)-2-Aceto-2-hydroxybutanoate pyruvate-lyase (carboxylating) (EC 2.2.1.6), encoded by 1107880.3.1702_7.peg or 1107880.3.1703_6.peg.
- (S)-2-Aceto-2-hydroxybutanoate ⇌ (R)-3-Hydroxy-3-methyl-2-oxopentanoate in the cytoplasm. (S)-2-Aceto-2-hydroxybutanoate isomerase (EC 1.1.1.86, 5.4.99.3), encoded by WP_014325199.1 or MI1_RS08750 or WP_014325199.1 or MI1_RS08750.
- (R)-2,3-Dihydroxy-3-methylpentanoate + NADP+ ⇌ (R)-3-Hydroxy-3-methyl-2-oxopentanoate + H+ + NADPH in the cytoplasm. (R)-2,3-Dihydroxy-3-methylpentanoate:NADP+ oxidoreductase (EC 1.1.1.86), encoded by WP_014325199.1 or MI1_RS08750 or WP_014325199.1 or MI1_RS08750.
- (S)-2-Aceto-2-hydroxybutanoate + H+ + NADPH ⇌ (R)-2,3-Dihydroxy-3-methylpentanoate + NADP+ in the cytoplasm. ketol-acid reductoisomerase (2-Acetolactate) (EC 1.1.1.86), encoded by 1107880.3.1701.peg.
- H+ + Pyruvate + Thiamine diphosphate → CO2 + Hydroxy ethyl Thiamin diphosphate in the cytoplasm. pyruvatethiamin diphosphate acetaldehydetransferase (EC 2.2.1.6), encoded by (MI1_RS08755 and MI1_RS08760) or MI1_RS02515 or WP_010296022.1 or WP_014324383.1.
- (S)-2-Acetolactate + Thiamine diphosphate ⇌ Hydroxy ethyl Thiamin diphosphate + Pyruvate in the cytoplasm. 2-Acetolactate pyruvate-lyase (carboxylating) (EC 2.2.1.6), encoded by 1107880.3.1702_7.peg or 1107880.3.1703_6.peg.
- H+ + 2 Pyruvate → (S)-2-Acetolactate + CO2 in the cytoplasm. acetolactate synthase (EC 2.2.1.6), encoded by WP_010296022.1 or WP_014324383.1.
- (S)-2-Acetolactate ⇌ 2-Oxo-3-hydroxyisovalerate in the cytoplasm. (S)-2-Acetolactate isomerase (EC 5.4.99.3, 1.1.1.86), encoded by 1107880.3.1701.peg.
- (R)-2,3-Dihydroxy-3-methylbutanoate + NADP+ ⇌ 2-Oxo-3-hydroxyisovalerate + H+ + NADPH in the cytoplasm. ketol-acid reductoisomerase (2,3-dihydroxy-3-methylbutanoate) (EC 1.1.1.86), encoded by 1107880.3.1701.peg.
- (R)-2,3-Dihydroxy-3-methylbutanoate + NADP+ ⇌ (S)-2-Acetolactate + H+ + NADPH in the cytoplasm. ketol-acid reductoisomerase (2,3-dihydroxy-3-methylbutanoate) (EC 1.1.1.86), encoded by 1107880.3.1701.peg.
- 3-Carboxy-2-hydroxy-4-methylpentanoate + NAD+ ⇌ 3-Carboxy-4-methyl-2-oxopentanoate + H+ + NADH in the cytoplasm. 3-isopropylmalate dehydrogenase (EC 1.1.1.85), encoded by 1107880.3.1698.peg or 1107880.3.1777.peg.
- 3-Carboxy-4-methyl-2-oxopentanoate + H+ → 4-methyl-2-oxopentanoate + CO2 in the cytoplasm. 2-Oxo-4-methyl-3-carboxypentanoate decarboxylation (EC 1.1.1.85), no gene assigned.
- 3-Carboxy-2-hydroxy-4-methylpentanoate ⇌ 2-Isopropylmaleate + H2O in the cytoplasm. 3-isopropylmalate dehydratase (EC 4.2.1.33), encoded by 1107880.3.1775_16.peg or 1107880.3.1776_15.peg.
- 2-Isopropylmaleate + H2O ⇌ 3-Carboxy-3-hydroxy-4-methylpentanoate in the cytoplasm. 2-isopropylmalate hydratase (EC 4.2.1.33), encoded by 1107880.3.1775_16.peg or 1107880.3.1776_15.peg.

Genes: WP_014325199.1, MI1_RS08750, 1107880.3.1778.peg, 1107880.3.1702_7.peg, 1107880.3.1703_6.peg, WP_010296022.1, WP_014324383.1, MI1_RS08755, MI1_RS08760, MI1_RS02515, 1107880.3.1701.peg, MI1_RS03625, WP_049639990.1, WP_011680571.1, 1107880.3.1156_18.peg, 1107880.3.1698.peg, 1107880.3.1777.peg, 1107880.3.1775_16.peg, 1107880.3.1776_15.peg